SRR9205709.asm1 (Gibbons-Lab/2021_microbiome_course_data): Propanoate metabolism
Organism: an organism or community that the file does not name
5 reactions and 4 genes.
The model file names no subsystems; reactions are grouped by the subsystem or pathway that their identifiers have in BiGG, VMH, KEGG or MetaCyc, so a group may be only a fragment of its pathway.

1. Acetyl-CoA synthase (propionate), EC 6.2.1.17
   ATP + Coenzyme A + Propionate (n-C3:0) -> AMP + Propanoyl-CoA + Diphosphate  (cytosol)
   Genes: k141_62_269

2. PACPT_1
   Coenzyme A + Propionyladenylate <-> AMP + Propanoyl-CoA  (cytosol)
   Genes: k141_62_269

3. Propionyl-CoA carboxylase, EC 6.4.1.3
   ATP + Bicarbonate + Propanoyl-CoA -> ADP + H+ + (S)-Methylmalonyl-CoA + Phosphate  (cytosol)
   Genes: k141_118_6 or k141_36_105 or k141_91_44

4. APAT_1
   ATP + Propionate (n-C3:0) <-> Propionyladenylate + Diphosphate  (cytosol)
   Genes: k141_62_269

5. (S)-Methylmalonate semialdehyde:NAD+ oxidoreductase (CoA-propanoylating), EC 1.2.1.27
   Coenzyme A + (S)-Methylmalonate semialdehyde + Nicotinamide adenine dinucleotide -> CO2 + Nicotinamide adenine dinucleotide - reduced + Propanoyl-CoA  (cytosol)